Cardiolipin Biosynthesis CL(i-14:0/18:0/i-19:0/i-22:0) (PW242059)

Organism: Homo sapiens
Category: Metabolic

Summary
Cardiolipin (CL) is an important component of the inner mitochondrial membrane where it constitutes about 20% of the total lipid composition. It is essential for the optimal function of numerous enzymes that are involved in mitochondrial energy metabolism (Wikipedia). Cardiolipin biosynthesis occurs mainly in the mitochondria, but there also exists an alternative synthesis route for CDP-diacylglycerol that takes place in the endoplasmic reticulum. This second route may supplement this pathway. All membrane-localized enzymes are coloured dark green in the image. First, dihydroxyacetone phosphate (or glycerone phosphate) from glycolysis is used by the cytosolic enzyme glycerol-3-phosphate dehydrogenase [NAD(+)] to synthesize sn-glycerol 3-phosphate. Second, the mitochondrial outer membrane enzyme glycerol-3-phosphate acyltransferase esterifies an acyl-group to the sn-1 position of sn-glycerol 3-phosphate to form 1-acyl-sn-glycerol 3-phosphate (lysophosphatidic acid or LPA). Third, the enzyme 1-acyl-sn-glycerol-3-phosphate acyltransferase converts LPA into phosphatidic acid (PA or 1,2-diacyl-sn-glycerol 3-phosphate) by esterifying an acyl-group to the sn-2 position of the glycerol backbone. PA is then transferred to the inner mitochondrial membrane to continue cardiolipin synthesis. Fourth, magnesium-dependent phosphatidate cytidylyltransferase catalyzes the conversion of PA into CDP-diacylglycerol. Fifth, CDP-diacylglycerol--glycerol-3-phosphate 3-phosphatidyltransferase synthesizes phosphatidylglycerophosphate (PGP). Sixth, phosphatidylglycerophosphatase and protein-tyrosine phosphatase dephosphorylates PGP to form phosphatidylglycerol (PG). Last, cardiolipin synthase catalyzes the synthesis of cardiolipin by transferring a phosphatidyl group from a second CDP-diacylglycerol to PG. It requires a divalent metal cation cofactor.

Reactions among these elements
1. Dihydroxyacetone phosphate + NADH => Glycerol 3-phosphate + NAD; catalyst: Glycerol-3-phosphate dehydrogenase [NAD(+)], cytoplasmic (GPD1)
2. Isotetradecanoyl-CoA + Glycerol 3-phosphate => Coenzyme A + LysoPA(i-14:0/0:0); catalyst: Glycerol-3-phosphate acyltransferase (GPAM)

Proteins
Glycerol-3-phosphate dehydrogenase [NAD(+)], cytoplasmic (GPD1, P21695); 1-Acyl-sn-glycerol-3-phosphate acyltransferase epsilon (AGPAT5, Q9NUQ2); Phosphatidate cytidylyltransferase 2 (CDS2, O95674); CDP-diacylglycerol--glycerol-3-phosphate 3-phosphatidyltransferase, mitochondrial (PGS1, Q32NB8); Phosphatidylglycerophosphatase and protein-tyrosine phosphatase 1 (PTPMT1, Q8WUK0); Cardiolipin synthase (CRLS1, Q9UJA2); Glycerol-3-phosphate acyltransferase

Genes in the diagram
GPAM

Metabolites
CDP-DG(i-19:0/i-22:0); Coenzyme A; Cytidine monophosphate; Cytidine triphosphate; Dihydroxyacetone phosphate; Glycerol 3-phosphate; Hydrogen Ion; Isotetradecanoyl-CoA; LysoPA(i-14:0/0:0); NAD; NADH; PG(16:0/16:0); Phosphate; Pyrophosphate; Stearoyl-CoA; Water

References
PMID 16678169, PMID 21173190, PMID 22409430, PMID 16460752